Vitamin B6 metabolism in Enterococcus faecium E1573
Subsystem of AGORA2 Enterococcus faecium E1573, a genome-scale metabolic model of Enterococcus faecium E1573, version 2.01. It holds 4 reactions and 5 genes.

1. Erythrose 4-phosphate dehydrogenase, EC 1.2.1.72
   D-Erythrose 4-phosphate + H2O + NAD+ ⇌ 4-Phospho-D-erythronate + 2 H+ + NADH  (cytosol)
   Genes: 1138896.3.1974.peg or 1138896.3.626.peg

2. Erythronate 4-phosphate (4per) dehydrogenase, EC 1.1.1.290
   4-Phospho-D-erythronate + NAD+ ⇌ H+ + NADH + 2-Oxo-3-hydroxy-4-phosphobutanoate  (cytosol)
   Genes: 1138896.3.2299_4.peg or 1138896.3.851_4.peg

3. Pyridoxine biosynthesis glutamine amidotransferase, EC 2.4.2.-
   Glyceraldehyde 3-phosphate + L-glutamine + D-ribulose 5-phosphate(2-) → L-glutamate + 3 H2O + H+ + phosphate + Pyridoxal 5-phosphate  (cytosol)

4. Pyridoxal Kinase, EC 2.7.1.35
   ATP + Pyridoxal → ADP + H+ + Pyridoxal 5-phosphate  (cytosol)
   Genes: 1138896.3.14_12.peg